One subsystem of KBase model GCF_001606005.1, a genome-scale metabolic model of Brevibacterium linens: 10 reactions and 13 genes.
The model file names no subsystems; reactions are grouped by the subsystem or pathway that their identifiers have in BiGG, VMH, KEGG or MetaCyc, so a group may be only a fragment of its pathway.

1. (S)-lactaldehyde:NAD+ oxidoreductase, EC 1.2.1.-, 1.2.1.21, 1.2.1.22
   H2O + NAD + L-Lactaldehyde <=> NADH + 2 H+ + L-Lactate  (cytosol)
   Genes: A2T55_RS05355

2. (S)-Lactate:ferricytochrome-c 2-oxidoreductase, EC 1.1.2.3
   2 Cytochrome c3+ + L-Lactate <=> Pyruvate + 2 H+ + 2 Cytochrome c2+  (cytosol)
   Genes: A2T55_RS15865 and A2T55_RS07565

3. (R)-Lactate:ferricytochrome-c 2-oxidoreductase, EC 1.1.2.4
   2 Cytochrome c3+ + D-Lactate <=> Pyruvate + 2 H+ + 2 Cytochrome c2+  (cytosol)
   Genes: A2T55_RS02870

4. ATP:pyruvate,water phosphotransferase, EC 2.7.9.2
   H2O + ATP + Pyruvate => Phosphate + AMP + Phosphoenolpyruvate + 3 H+  (cytosol)
   Genes: A2T55_RS06705 and A2T55_RS00790

5. (R)-Lactate:NAD+ oxidoreductase, EC 1.1.1.28
   NAD + D-Lactate <=> NADH + Pyruvate + H+  (cytosol)
   Genes: A2T55_RS02870

6. (R)-S-Lactoylglutathione hydrolase, EC 3.1.2.6
   H2O + (R)-S-Lactoylglutathione => GSH + H+ + D-Lactate  (cytosol)
   Genes: A2T55_RS15340

7. (R)-S-Lactoylglutathione methylglyoxal-lyase (isomerizing), EC 4.4.1.5
   (R)-S-Lactoylglutathione <=> GSH + 2-Oxopropanal  (cytosol)
   Genes: A2T55_RS04180

8. acetyl-CoA:glyoxylate C-acetyltransferase (thioester-hydrolysing, carboxymethyl-forming), EC 2.3.3.9, 4.1.3.2
   H2O + Acetyl-CoA + Glyoxalate => CoA + H+ + L-Malate  (cytosol)
   Genes: A2T55_RS11570 and A2T55_RS02545

9. (S)-Malate:(acceptor) oxidoreductase, EC 1.1.5.4
   FAD + H+ + L-Malate <=> Oxaloacetate + FADH2  (cytosol)
   Genes: A2T55_RS04550

10. (S)-Malate:NADP+ oxidoreductase(oxaloacetate-decarboxylating), EC 1.1.1.40
   NADP + L-Malate => NADPH + CO2 + Pyruvate  (cytosol)
   Genes: A2T55_RS03230 and A2T55_RS04535

Subsystem: Pyruvate metabolism